recon (ImNotaGit/MTA): Cholesterol Metabolism
Organism: Homo sapiens
43 reactions and 27 genes.

- 2 H+ + Hydroxymethylglutaryl-CoA + 2 Nicotinamide adenine dinucleotide phosphate - reduced -> Coenzyme A + (R)-Mevalonate + 2 Nicotinamide adenine dinucleotide phosphate in the endoplasmic reticulum. Hydroxymethylglutaryl CoA reductase (ir) (EC 1.1.1.34), encoded by HMGCR.
- 2 H+ + Hydroxymethylglutaryl-CoA + 2 Nicotinamide adenine dinucleotide phosphate - reduced -> Coenzyme A + (R)-Mevalonate + 2 Nicotinamide adenine dinucleotide phosphate in the peroxisome. Hydroxymethylglutaryl CoA reductase (ir) (EC 1.1.1.34), encoded by HMGCR.
- ATP + (R)-Mevalonate -> (R)-5-Phosphomevalonate + ADP + H+ in the peroxisome. mevalonate kinase (atp) (EC 2.7.1.36), encoded by MVK.
- (R)-5-Phosphomevalonate + ATP -> (R)-5-Diphosphomevalonate + ADP in the peroxisome. phosphomevalonate kinase (EC 2.7.4.2), encoded by PMVK.
- (R)-5-Diphosphomevalonate + ATP -> ADP + CO2 + Isopentenyl diphosphate + Phosphate in the peroxisome. diphosphomevalonate decarboxylase (EC 4.1.1.33), encoded by MVD.
- Dimethylallyl diphosphate + Isopentenyl diphosphate -> Geranyl diphosphate + Diphosphate in the peroxisome. dimethylallyltranstransferase (EC 2.5.1.1), encoded by FDPS.
- Geranyl diphosphate + Isopentenyl diphosphate -> Farnesyl diphosphate + Diphosphate in the peroxisome. geranyltranstransferase (EC 2.5.1.10), encoded by FDPS.
- Isopentenyl diphosphate <-> Dimethylallyl diphosphate in the peroxisome. isopentenyl-diphosphate D-isomerase (EC 5.3.3.2), encoded by (IDI1) or (IDI2).
- 2 H+ + Lanosterol + 3 Nicotinamide adenine dinucleotide phosphate - reduced + 3 O2 -> 4,4-dimethylcholesta-8,14,24-trienol + Formate + 4 H2O + 3 Nicotinamide adenine dinucleotide phosphate in the cytosol. cytochrome P450 lanosterol 14-alpha-demethylase (NADP), encoded by CYP4F8.
- Dimethylallyl diphosphate + Isopentenyl diphosphate -> Geranyl diphosphate + Diphosphate in the cytosol. dimethylallyltranstransferase (EC 2.5.1.1), encoded by GGPS1.
- Geranyl diphosphate + Isopentenyl diphosphate -> Farnesyl diphosphate + Diphosphate in the cytosol. geranyltranstransferase (EC 2.5.1.10), encoded by GGPS1.
- Farnesyl diphosphate + Isopentenyl diphosphate -> Geranylgeranyl diphosphate + Diphosphate in the cytosol. farnesyltranstransferase (EC 2.5.1.29), encoded by GGPS1.
- Cholesterol + H+ + Nicotinamide adenine dinucleotide phosphate - reduced + O2 <-> 20alpha-hydroxy cholesterol + H2O + Nicotinamide adenine dinucleotide phosphate in the mitochondrion. cholesterol monooxygenase (EC 1.14.15.6), no gene assigned.
- 2 Acetyl-CoA -> Acetoacetyl-CoA + Coenzyme A in the cytosol. acetyl-CoA C-acetyltransferase, encoded by KRT17.
- Acetoacetyl-CoA + Acetyl-CoA + H2O -> Coenzyme A + H+ + Hydroxymethylglutaryl-CoA in the cytosol. Hydroxymethylglutaryl CoA synthase (ir), encoded by (HMGCS1) or (HMGCS1).
- Hydroxymethylglutaryl-CoA -> Acetoacetate + Acetyl-CoA in the peroxisome. hydroxymethylglutaryl-CoA lyase (EC 4.1.3.4), encoded by HMGCL.
- 2 Acetyl-CoA -> Acetoacetyl-CoA + Coenzyme A in the peroxisome. acetyl-CoA C-acetyltransferase, mitochondrial (EC 2.3.1.9), encoded by KRT17.
- 2 Farnesyl diphosphate + H+ + Nicotinamide adenine dinucleotide phosphate - reduced -> Nicotinamide adenine dinucleotide phosphate + 2 Diphosphate + Squalene in the endoplasmic reticulum. Squalene synthase (EC 2.5.1.21), encoded by FDFT1.
- H+ + Nicotinamide adenine dinucleotide phosphate - reduced + O2 + Squalene -> (S)-Squalene-2,3-epoxide + H2O + Nicotinamide adenine dinucleotide phosphate in the endoplasmic reticulum. Squalene epoxidase, endoplasmic reticular (NADP) (EC 1.14.13.132, 1.14.14.17, 1.14.99.7), encoded by SQLE.
- (S)-Squalene-2,3-epoxide -> Lanosterol in the endoplasmic reticulum. lanosterol synthase (EC 5.4.99.7), encoded by LSS.
- 2 H+ + Lanosterol + 3 Nicotinamide adenine dinucleotide phosphate - reduced + 3 O2 -> 4,4-dimethylcholesta-8,14,24-trienol + Formate + 4 H2O + 3 Nicotinamide adenine dinucleotide phosphate in the endoplasmic reticulum. cytochrome P450 lanosterol 14-alpha-demethylase, encoded by CYP51A1.
- 4,4-dimethylcholesta-8,14,24-trienol + H+ + Nicotinamide adenine dinucleotide phosphate - reduced -> 4,4-dimethylzymosterol + Nicotinamide adenine dinucleotide phosphate in the endoplasmic reticulum. C-14 sterol reductase, encoded by TM7SF2.
- 4,4-dimethylzymosterol + 3 H+ + 3 Nicotinamide adenine dinucleotide phosphate - reduced + 3 O2 -> 4-Methylzymosterol intermediate 1 + 4 H2O + 3 Nicotinamide adenine dinucleotide phosphate in the endoplasmic reticulum. C-4 sterol methyl oxidase (4,4-dimethylzymosterol), encoded by MSMO1.
- 4-Methylzymosterol intermediate 1 + Nicotinamide adenine dinucleotide -> 4-Methylzymosterol intermediate 2 + CO2 + H+ + Nicotinamide adenine dinucleotide - reduced in the endoplasmic reticulum. C-3 sterol dehydrogenase (4-methylzymosterol) (EC 5.3.3.1), encoded by NSDHL.
- 4-Methylzymosterol intermediate 2 + Nicotinamide adenine dinucleotide phosphate + O2 -> CO2 + H+ + Nicotinamide adenine dinucleotide phosphate - reduced + zymosterol intermediate 2 in the endoplasmic reticulum. C-4 methyl sterol oxidase, encoded by NSDHL.
- H+ + Nicotinamide adenine dinucleotide phosphate - reduced + zymosterol intermediate 2 -> Nicotinamide adenine dinucleotide phosphate + zymosterol in the endoplasmic reticulum. C-3 sterol keto reductase (zymosterol), encoded by HSD17B4.
- Flavin adenine dinucleotide reduced + zymosterol -> Flavin adenine dinucleotide oxidized + Zymostenol in the endoplasmic reticulum. 24-dehydrocholesterol reductase [Precursor], encoded by DHCR24.
- Zymostenol -> 5alpha-Cholest-7-en-3beta-ol in the endoplasmic reticulum. 3-beta-hydroxysteroid-delta(8),delta(7)-isomerase (EC 5.3.3.5), encoded by EBP.
- H+ + 5alpha-Cholest-7-en-3beta-ol + Nicotinamide adenine dinucleotide phosphate - reduced + O2 -> 7-Dehydrocholesterol + 2 H2O + Nicotinamide adenine dinucleotide phosphate in the endoplasmic reticulum. Lathosterol oxidase (EC 1.14.21.6), encoded by SC5D.
- 7-Dehydrocholesterol + H+ + Nicotinamide adenine dinucleotide phosphate - reduced -> Cholesterol + Nicotinamide adenine dinucleotide phosphate in the endoplasmic reticulum. 7-dehydrocholesterol reductase (EC 1.3.1.21), encoded by DHCR7.
- R group 1 Coenzyme A homo sapiens + Cholesterol -> Coenzyme A + cholesterol ester in the endoplasmic reticulum. sterol O-acyltransferase (acyl-Coenzyme A: cholesterol acyltransferase) 1, encoded by SOAT1.
- R group 2 Coenzyme A homo sapiens + Cholesterol -> Coenzyme A + cholesterol ester in the endoplasmic reticulum. sterol O-acyltransferase (acyl-Coenzyme A: cholesterol acyltransferase) 1, encoded by SOAT1.
- zymosterol -> Cholesta-7,24-dien-3beta-ol in the endoplasmic reticulum. 3-beta-hydroxysteroid-delta(8),delta(7)-isomerase (EC 5.3.3.5), encoded by EBP.
- Cholesta-7,24-dien-3beta-ol + H+ + Nicotinamide adenine dinucleotide phosphate - reduced + O2 -> 7-Dehydrodesmosterol + 2 H2O + Nicotinamide adenine dinucleotide phosphate in the endoplasmic reticulum. Lathosterol oxidase, encoded by SC5D.
- 7-Dehydrodesmosterol + H+ + Nicotinamide adenine dinucleotide phosphate - reduced -> Desmosterol + Nicotinamide adenine dinucleotide phosphate in the endoplasmic reticulum. 7-dehydrocholesterol reductase (EC 1.3.1.21), encoded by DHCR7.
- Desmosterol + Flavin adenine dinucleotide reduced -> Cholesterol + Flavin adenine dinucleotide oxidized in the endoplasmic reticulum. 24-dehydrocholesterol reductase [Precursor], encoded by DHCR24.
- Cholesta-7,24-dien-3beta-ol + Flavin adenine dinucleotide reduced -> Flavin adenine dinucleotide oxidized + 5alpha-Cholest-7-en-3beta-ol in the endoplasmic reticulum. 24-dehydrocholesterol reductase [Precursor], encoded by DHCR24.
- 4-Methylzymosterol intermediate 2 + Nicotinamide adenine dinucleotide + O2 -> CO2 + H+ + Nicotinamide adenine dinucleotide - reduced + zymosterol intermediate 2 in the endoplasmic reticulum. C-4 methyl sterol oxidase, encoded by (MSMO1) or (NSDHL).
- 4-Methylzymosterol intermediate 1 + Nicotinamide adenine dinucleotide phosphate -> 4-Methylzymosterol intermediate 2 + CO2 + H+ + Nicotinamide adenine dinucleotide phosphate - reduced in the endoplasmic reticulum. C-3 sterol dehydrogenase (4-methylzymosterol), encoded by NSDHL.
- R group 1 Coenzyme A homo sapiens + Cholesterol -> Coenzyme A + cholesterol ester in the cytosol. sterol O-acyltransferase (acyl-Coenzyme A: cholesterol acyltransferase) 1, encoded by SOAT1.
- R group 2 Coenzyme A homo sapiens + Cholesterol -> Coenzyme A + cholesterol ester in the cytosol. sterol O-acyltransferase (acyl-Coenzyme A: cholesterol acyltransferase) 1, encoded by SOAT1.
- Acetoacetyl-CoA + Acetyl-CoA + H2O -> Coenzyme A + H+ + Hydroxymethylglutaryl-CoA in the mitochondrion. Hydroxymethylglutaryl CoA synthase (ir), encoded by HMGCS2.
- Hydroxymethylglutaryl-CoA -> Acetoacetate + Acetyl-CoA in the mitochondrion. hydroxymethylglutaryl-CoA lyase (EC 4.1.3.4), encoded by (HMGCL) or (HMGCLL1).

Genes: DHCR7, HSD17B4, HMGCR, NSDHL, DHCR24, SC5D, GGPS1, KRT17, MVD, HMGCS2, FDPS, IDI1, IDI2, CYP4F8, SQLE, EBP, CYP51A1, MSMO1, SOAT1, PMVK, HMGCL, HMGCLL1, MVK, LSS, FDFT1, TM7SF2, HMGCS1